Path2Models BMID000000142150: Methane metabolism
Organism: Deinococcus peraridilitoris (strain DSM 19664 / LMG 22246 / CIP 109416 / KR-200)
22 reactions and 34 genes.
The model assigns no subsystems; reactions are grouped by the KEGG pathway of their KEGG reaction, so a group may be only a fragment of its pathway. Arrows are two-way because the pipeline did not curate directions.

1. D-fructose-1,6-bisphosphate D-glyceraldehyde-3-phosphate-lyase (glycerone-phosphate-forming), EC 4.1.2.13
   D-fructofuranose 1,6-bisphosphate(4-) <-> D-glyceraldehyde 3-phosphate + glycerone phosphate  (intracellular)
   Genes: Deipe_1865

2. ATP:D-fructose-6-phosphate 1-phosphotransferase, EC 2.7.1.11
   H(+) + D-fructofuranose 1,6-bisphosphate(4-) + ADP <-> ATP + beta-D-fructofuranose 6-phosphate(2-)  (intracellular)
   Genes: Deipe_0700 or Deipe_1876 or Deipe_3103

3. D-Fructose-1,6-bisphosphate 1-phosphohydrolase, EC 3.1.3.11
   H2O + D-fructofuranose 1,6-bisphosphate(4-) <-> beta-D-fructofuranose 6-phosphate(2-) + phosphate  (intracellular)
   Genes: Deipe_3103 or Deipe_0700 or Deipe_1876

4. Acetate:CoA ligase (AMP-forming), EC 6.2.1.1
   diphosphate(3-) + AMP + acetyl-CoA(4-) <-> CoA + acetate + ATP  (intracellular)
   Genes: Deipe_0947

5. ATP:acetate phosphotransferase, EC 2.7.2.1, 2.7.2.15
   acetyl phosphate(2-) + ADP <-> acetate + ATP  (intracellular)
   Genes: Deipe_3714

6. phosphate:oxaloacetate carboxy-lyase (adding phosphate;phosphoenolpyruvate-forming), EC 4.1.1.31
   H(+) + oxaloacetate + phosphate <-> CO(2) + H2O + phosphoenolpyruvate  (intracellular)
   Genes: Deipe_3321 or Deipe_3745

7. Formate:NAD+ oxidoreductase, EC 1.2.1.2
   formate + NAD(+) <-> NADH(2-) + CO(2)  (intracellular)
   Genes: Deipe_0105

8. pyruvate:ferredoxin 2-oxidoreductase (CoA-acetylating), EC 1.2.7.-, 1.2.7.1
   H(+) + CO(2) + reduced ferredoxin + acetyl-CoA(4-) <-> CoA + oxidized ferredoxin + pyruvate  (intracellular)
   Genes: Deipe_0855 or Deipe_0857 or Deipe_0915 or Deipe_1175 or Deipe_1178 or Deipe_2773 or Deipe_2774

9. ATP:pyruvate,water phosphotransferase, EC 2.7.9.2
   H2O + pyruvate + ATP <-> 2 H(+) + AMP + phosphoenolpyruvate + phosphate  (intracellular)
   Genes: Deipe_1943

10. 2-phospho-D-glycerate hydro-lyase (phosphoenolpyruvate-forming), EC 4.2.1.11
   H2O + phosphoenolpyruvate <-> 2-phospho-D-glycerate  (intracellular)
   Genes: Deipe_1942

11. 2-Phospho-D-glycerate 2,3-phosphomutase, EC 5.4.2.1, 5.4.2.4
   3-phospho-D-glycerate <-> 2-phospho-D-glycerate  (intracellular)
   Genes: Deipe_0121 or Deipe_0815 or Deipe_1128 or Deipe_1729 or Deipe_2293 or Deipe_3256

12. formate:NADP+ oxidoreductase, EC 1.2.1.2, 1.2.1.43
   formate + NADP(+) <-> CO(2) + NADPH  (intracellular)
   Genes: Deipe_0105

13. (S)-malate:NAD+ oxidoreductase, EC 1.1.1.299, 1.1.1.37, 1.1.1.38
   H(+) + NADH(2-) + oxaloacetate <-> NAD(+) + (S)-malate  (intracellular)
   Genes: Deipe_0633

14. 3-Phospho-D-glycerate:NAD+ 2-oxidoreductase, EC 1.1.1.95
   H(+) + NADH(2-) + 3-phospho-hydroxypyruvate <-> 3-phospho-D-glycerate + NAD(+)  (intracellular)
   Genes: Deipe_0393

15. D-Glycerate:NAD+ 2-oxidoreductase, EC 1.1.1.26, 1.1.1.29, 1.1.1.79, 1.1.1.81
   H(+) + NADH(2-) + 3-hydroxypyruvate <-> D-glycerate + NAD(+)  (intracellular)
   Genes: Deipe_0863 or Deipe_4405

16. methanol:NAD+ oxidoreductase, EC 1.1.1.244
   H(+) + NADH(2-) + formaldehyde <-> methanol + NAD(+)  (intracellular)
   Genes: Deipe_2715

17. Methanol:oxygen oxidereductase, EC 1.1.3.13
   hydrogen peroxide + formaldehyde <-> methanol + dioxygen  (intracellular)
   Genes: Deipe_2715

18. methanol:ferricytochrome-c oxidoreductase, EC 1.1.2.7
   2 H(+) + 2 ferrocytochrome c + formaldehyde <-> methanol + 2 ferricytochrome c  (intracellular)
   Genes: Deipe_2715

19. (R)-2-phospho-3-sulfolactate phosphohydrolase, EC 3.1.3.71
   (2R)-2-O-phosphonato-3-sulfonatolactate(4-) + H2O <-> (R)-3-sulfolactate + phosphate  (intracellular)
   Genes: Deipe_0257 or Deipe_3646

20. L-Serine:glyoxylate aminotransferase, EC 2.6.1.45
   L-serine + glyoxylate <-> glycine + 3-hydroxypyruvate  (intracellular)
   Genes: Deipe_3713 or Deipe_3442

21. 5,10-Methylenetetrahydrofolate:glycine hydroxymethyltransferase, EC 2.1.2.1
   (6R)-5,10-methylenetetrahydrofolate + H2O + glycine <-> L-serine + (6S)-5,6,7,8-tetrahydrofolate  (intracellular)
   Genes: Deipe_3442 or Deipe_2657

22. 5,10-methylenetetrahydromethanopterin:glycine hydroxymethyltransferase, EC 2.1.2.-, 2.1.2.1
   H2O + glycine + 5,10-methylenetetrahydromethanopterin(3-) <-> L-serine + 5,6,7,8-tetrahydromethanopterin(3-)  (intracellular)
   Genes: Deipe_3442